Pseudomonas_E_iridis_S37_bc32_testmultiplegenomes (TheMEMOLab/SalmonMicrobialGenomeAtlas_SMGA): Vitamin B12 metabolism
Organism: an organism or community that the file does not name
27 reactions and 21 genes.

- ATP + Cobinamide + H+ <=> Adenosyl cobinamide + triphosphate(5-) in the cytosol. Cobinamide adenyltransferase (EC 2.5.1.17), encoded by Pseudomonas_E_iridis_S37_bc32__testmultiplegenomes.RAST.CDS.530 or Pseudomonas_E_iridis_S37_bc32__testmultiplegenomes.RAST.CDS.3273 or Pseudomonas_E_iridis_S37_bc32__testmultiplegenomes.RAST.CDS.3273.
- Adenosyl cobinamide + ATP => Adenosyl cobinamide phosphate + ADP + H+ in the cytosol. Adenosyl cobinamide kinase (EC 2.7.1.156), encoded by Pseudomonas_E_iridis_S37_bc32__testmultiplegenomes.RAST.CDS.3267.
- Adenosyl cobinamide phosphate + GTP + H+ => Adenosine-GDP-cobinamide + Diphosphate in the cytosol. Adenosyl cobinamide phosphate guanyltransferase (EC 2.7.7.62), encoded by Pseudomonas_E_iridis_S37_bc32__testmultiplegenomes.RAST.CDS.3267.
- Adenosine-GDP-cobinamide + N1-(alpha-D-ribosyl)-5,6-dimethylbenzimidazole => Adenosylcobalamin + GMP + H+ in the cytosol. Adenosylcobalamin 5-phosphate synthase (EC 2.7.8.26), encoded by Pseudomonas_E_iridis_S37_bc32__testmultiplegenomes.RAST.CDS.3264.
- ATP + Cob(I)alamin + H+ <=> Adenosylcobalamin + triphosphate(5-) in the cytosol. cob(I)alamin adenosyltransferase (EC 2.5.1.17), encoded by Pseudomonas_E_iridis_S37_bc32__testmultiplegenomes.RAST.CDS.530 or Pseudomonas_E_iridis_S37_bc32__testmultiplegenomes.RAST.CDS.3273.
- Adenosyl cobinamide + GTP => Adenosyl cobinamide phosphate + GDP + H+ in the cytosol. Adenosyl cobinamide kinase (GTP), encoded by Pseudomonas_E_iridis_S37_bc32__testmultiplegenomes.RAST.CDS.3267.
- ATP + Co2+ + H2O + Hydrogenobyrinate a,c diamide => ADP + Cob(II)yrinate a,c diamide + 3 H+ + phosphate in the cytosol. cobaltochelatase (EC 6.6.1.2), encoded by Pseudomonas_E_iridis_S37_bc32__testmultiplegenomes.RAST.CDS.1798.
- S-Adenosyl-L-methionine + Cobalt-precorrin-5b => S-Adenosyl-L-homocysteine + cobalt-precorrin 6 in the cytosol. Precorrin-5 C1-methyltransferase, step 2, encoded by Pseudomonas_E_iridis_S37_bc32__testmultiplegenomes.RAST.CDS.4315.
- S-Adenosyl-L-methionine + Precorrin 1 <=> S-Adenosyl-L-homocysteine + dihydrosirohydrochlorin in the cytosol. S adenosyl L methionine precorrin 1 C methyltransferase, encoded by Pseudomonas_E_iridis_S37_bc32__testmultiplegenomes.RAST.CDS.1422 or Pseudomonas_E_iridis_S37_bc32__testmultiplegenomes.RAST.CDS.3107.
- S-Adenosyl-L-methionine + Uroporphyrinogen III <=> S-Adenosyl-L-homocysteine + H+ + Precorrin 1 in the cytosol. S adenosyl L methionine uroporphyrinogen III C methyltransferase, encoded by Pseudomonas_E_iridis_S37_bc32__testmultiplegenomes.RAST.CDS.1422 or Pseudomonas_E_iridis_S37_bc32__testmultiplegenomes.RAST.CDS.3107.
- S-Adenosyl-L-methionine + dihydrosirohydrochlorin => S-Adenosyl-L-homocysteine + H+ + Precorrin 3 A in the cytosol. precorrin-2 C20-methyltransferase (EC 2.1.1.130), encoded by Pseudomonas_E_iridis_S37_bc32__testmultiplegenomes.RAST.CDS.4312.
- dihydrosirohydrochlorin + NAD+ => H+ + NADH + sirohydrochlorin in the cytosol. sirohydrochlorin dehydrogenase (NAD) (EC 1.3.1.76), encoded by Pseudomonas_E_iridis_S37_bc32__testmultiplegenomes.RAST.CDS.1422.
- Fe2+ + sirohydrochlorin => 3 H+ + Siroheme in the cytosol. sirohydrochlorin ferrochelatase (EC 4.99.1.4), encoded by Pseudomonas_E_iridis_S37_bc32__testmultiplegenomes.RAST.CDS.1422.
- 2 S-Adenosyl-L-methionine + Coproporphyrinogen III => 2 CO2 + 2 5-Deoxyadenosine + 2 L-methionine + Protoporphyrinogen IX in the cytosol. Oxygen Independent coproporphyrinogen-III oxidase (EC 1.3.98.3, 1.3.99.22), encoded by Pseudomonas_E_iridis_S37_bc32__testmultiplegenomes.RAST.CDS.3064.
- ATP + Cob(I)yrinate a,c diamide + H+ => Adenosyl cobyrinate diamide + triphosphate(5-) in the cytosol. cob(I)yrinic acid a,c-diamide adenosyltransferase (EC 2.5.1.17), encoded by Pseudomonas_E_iridis_S37_bc32__testmultiplegenomes.RAST.CDS.530 or Pseudomonas_E_iridis_S37_bc32__testmultiplegenomes.RAST.CDS.3273.
- Adenosyl cobyrinate diamide + 4 ATP + 4 L-glutamine + 4 H2O => adenosyl-cobyric acid + 4 ADP + 4 L-glutamate + 4 H+ + 4 phosphate in the cytosol. adenosylcobyric acid synthase (glutamine-hydrolysing) (EC 6.3.5.10), encoded by Pseudomonas_E_iridis_S37_bc32__testmultiplegenomes.RAST.CDS.3268.
- adenosyl-cobyric acid + 1-Aminopropan-2-ol + ATP => Adenosyl cobinamide + ADP + H+ + phosphate in the cytosol. adenosylcobinamide-phosphate synthase (EC 6.3.1.10), encoded by Pseudomonas_E_iridis_S37_bc32__testmultiplegenomes.RAST.CDS.3270.
- adenosyl-cobyric acid + D-1-Aminopropan-2-ol O-phosphate + ATP => Adenosyl cobinamide phosphate + ADP + H+ + phosphate in the cytosol. adenosylcobinamide-phosphate synthase (EC 6.3.1.10), encoded by Pseudomonas_E_iridis_S37_bc32__testmultiplegenomes.RAST.CDS.3270.
- 2 ATP + Cobyrinate + 2 L-glutamine + H2O => 2 ADP + Cob(II)yrinate a,c diamide + 2 L-glutamate + H+ + Diphosphate in the cytosol. Cob(II)yrinate a,c-diamide synthase (glutamine-hydrolysing), encoded by Pseudomonas_E_iridis_S37_bc32__testmultiplegenomes.RAST.CDS.3272.
- S-Adenosyl-L-methionine + Precorrin 3B => S-Adenosyl-L-homocysteine + 3 H+ + Precorrin 4 in the cytosol. precorrin-3B C17-methyltransferase (EC 2.1.1.131), encoded by Pseudomonas_E_iridis_S37_bc32__testmultiplegenomes.RAST.CDS.4311.
- S-Adenosyl-L-methionine + Precorrin 4 => S-Adenosyl-L-homocysteine + H+ + Precorrin 5 in the cytosol. precorrin-4 C11-methyltransferase (EC 2.1.1.133), encoded by Pseudomonas_E_iridis_S37_bc32__testmultiplegenomes.RAST.CDS.1792.
- S-Adenosyl-L-methionine + H2O + Precorrin 5 => Acetate + S-Adenosyl-L-homocysteine + H+ + Precorrin 6A in the cytosol. Precorrin 5 <=> Precorrin 6X (EC 2.1.1.152), encoded by Pseudomonas_E_iridis_S37_bc32__testmultiplegenomes.RAST.CDS.2680.
- H+ + NADPH + Precorrin 6A => NADP+ + Precorrin 6B in the cytosol. precorrin-6A reductase (EC 1.3.1.54), encoded by Pseudomonas_E_iridis_S37_bc32__testmultiplegenomes.RAST.CDS.4316.
- 2 S-Adenosyl-L-methionine + Precorrin 6B => 2 S-Adenosyl-L-homocysteine + CO2 + 2 H+ + Precorrin 8 in the cytosol. precorrin-6Y C5,15-methyltransferase (decarboxylating) (EC 2.1.1.132), encoded by Pseudomonas_E_iridis_S37_bc32__testmultiplegenomes.RAST.CDS.4314.
- H+ + Precorrin 8 => Hydrogenobyrinate in the cytosol. precorrin-8X methylmutase (EC 5.4.99.61), encoded by Pseudomonas_E_iridis_S37_bc32__testmultiplegenomes.RAST.CDS.4313.
- N1-(5-Phospho-alpha-D-ribosyl)-5,6-dimethylbenzimidazole + H2O => phosphate + N1-(alpha-D-ribosyl)-5,6-dimethylbenzimidazole in the cytosol. alpha-ribazole 5-phosphate phosphatase (EC 3.1.3.73), encoded by Pseudomonas_E_iridis_S37_bc32__testmultiplegenomes.RAST.CDS.3265.
- H+ + L-Threonine O-3-phosphate => D-1-Aminopropan-2-ol O-phosphate + CO2 in the cytosol. threonine-phosphate decarboxylase, encoded by Pseudomonas_E_iridis_S37_bc32__testmultiplegenomes.RAST.CDS.3269.